Pathway: Nucleotide metabolism - Methanosarcina thermophila TM-1
KEGG pathway mthr01232
Organism: Methanosarcina thermophila TM-1 (Prokaryotes > Archaea > Methanobacteriota > Methanosarcina)
The steps and any description are KEGG's general ones. This genome's genes are matched to them by orthology.
Class: Pathway map

Pyrimidine ribonucleotide biosynthesis, UMP => UDP/UTP,CDP/CTP (module M00052, complete in this genome)
1. UMP <=> UDP. ATP + UMP <=> ADP + UDP (R00158, EC 2.7.4.22). Catalysed by uridylate kinase: MSTHT_2153.
2. UDP <=> UTP. ATP + UDP <=> ADP + UTP (R00156, EC 2.7.4.6). Catalysed by nucleoside-diphosphate kinase: MSTHT_0877.
3. UTP => CTP. ATP + UTP + Ammonia <=> ADP + Orthophosphate + CTP (R00571, EC 6.3.4.2). Catalysed by CTP synthase: MSTHT_0130. Alternatively: ATP + UTP + L-Glutamine + H2O <=> ADP + Orthophosphate + CTP + L-Glutamate (R00573, EC 6.3.4.2). Catalysed by CTP synthase: MSTHT_0130.
4. CTP <=> CDP. ATP + CDP <=> ADP + CTP (R00570, EC 2.7.4.6). Catalysed by nucleoside-diphosphate kinase: MSTHT_0877.

Adenine ribonucleotide biosynthesis, IMP => ADP,ATP (module M00049, complete in this genome)
1. IMP => N6-(1,2-Dicarboxyethyl)-AMP. GTP + IMP + L-Aspartate <=> GDP + Orthophosphate + N6-(1,2-Dicarboxyethyl)-AMP (R01135, EC 6.3.4.4). Catalysed by adenylosuccinate synthase: MSTHT_2261.
2. N6-(1,2-Dicarboxyethyl)-AMP => AMP. N6-(1,2-Dicarboxyethyl)-AMP <=> Fumarate + AMP (R01083, EC 4.3.2.2). Catalysed by adenylosuccinate lyase: MSTHT_1544.
3. AMP <=> ADP. ATP + AMP <=> 2 ADP (R00127, EC 2.7.4.3). Catalysed by adenylate kinase: MSTHT_1141; adenylate kinase: MSTHT_2391.
4. ADP <=> ATP. ATP + NDP <=> ADP + Nucleoside triphosphate (R00331, EC 2.7.4.6). Catalysed by nucleoside-diphosphate kinase: MSTHT_0877.

Deoxyribonucleotide biosynthesis, ADP/GDP/CDP/UDP => dATP/dGTP/dCTP/dUTP (module M00053, partly present)
1. ADP => dADP. dADP + Thioredoxin disulfide + H2O <=> Thioredoxin + ADP (R02017, EC 1.17.4.1). Catalysed by ribonucleoside-diphosphate reductase alpha chain: MSTHT_0516.
2. dADP <=> dATP. ATP + dADP <=> ADP + dATP (R01137, EC 2.7.4.6). Catalysed by nucleoside-diphosphate kinase: MSTHT_0877.
3. New starting compound: GDP => dGDP. dGDP + Thioredoxin disulfide + H2O <=> GDP + Thioredoxin (R02019, EC 1.17.4.1). Catalysed by ribonucleoside-diphosphate reductase alpha chain: MSTHT_0516.
4. dGDP <=> dGTP. ATP + dGDP <=> ADP + dGTP (R01857, EC 2.7.4.6). Catalysed by nucleoside-diphosphate kinase: MSTHT_0877.
5. New starting compound: CDP => dCDP. dCDP + Thioredoxin disulfide + H2O <=> Thioredoxin + CDP (R02024, EC 1.17.4.1). Catalysed by ribonucleoside-diphosphate reductase alpha chain: MSTHT_0516.
6. dCDP <=> dCTP. ATP + dCDP <=> ADP + dCTP (R02326, EC 2.7.4.6). Catalysed by nucleoside-diphosphate kinase: MSTHT_0877.
7. New starting compound: UDP <=> dUDP. dUDP + Thioredoxin disulfide + H2O <=> Thioredoxin + UDP (R02018, EC 1.17.4.1). Catalysed by ribonucleoside-diphosphate reductase alpha chain: MSTHT_0516.
8. dUDP <=> dUTP. ATP + dUDP <=> ADP + dUTP (R02331, EC 2.7.4.6). Catalysed by nucleoside-diphosphate kinase: MSTHT_0877.

Pyrimidine deoxyribonucleotide biosynthesis, UDP => dTTP (module M00938, partly present)
1. UDP <=> dUDP. Reaction R02018 (MSTHT_0516), as in step 7 of module M00053.
2. dUDP <=> dUTP. Reaction R02331 (MSTHT_0877), as in step 8 of module M00053.
3. dUTP => dUMP. dUTP + H2O <=> dUMP + Diphosphate (R02100, EC 3.6.1.23). Catalysed by dUTP diphosphatase: MSTHT_2144.
4. dUMP => dTMP. dUMP + 5,10-Methylenetetrahydrofolate <=> Dihydrofolate + dTMP (R02101, EC 2.1.1.45). Catalysed by thymidylate synthase: MSTHT_1647.
5. dTMP => dTDP. ATP + dTMP <=> ADP + dTDP (R02094, EC 2.7.4.9). Catalysed by dTMP kinase: MSTHT_1720.
6. dTDP <=> dTTP. ATP + dTDP <=> ADP + dTTP (R02093, EC 2.7.4.6). Catalysed by nucleoside-diphosphate kinase: MSTHT_0877.

Guanine ribonucleotide biosynthesis, IMP => GDP,GTP (module M00050, partly present)
1. IMP => Xanthosine 5'-phosphate. Reaction R01130. No gene is listed for this step.
2. Xanthosine 5'-phosphate => GMP. ATP + Xanthosine 5'-phosphate + Ammonia <=> AMP + Diphosphate + GMP (R01230, EC 6.3.5.2). Catalysed by GMP synthase (glutamine-hydrolysing): MSTHT_1662, MSTHT_1779. Alternatively: ATP + Xanthosine 5'-phosphate + L-Glutamine + H2O <=> AMP + Diphosphate + GMP + L-Glutamate (R01231, EC 6.3.5.2). Catalysed by GMP synthase (glutamine-hydrolysing): MSTHT_1662, MSTHT_1779.
3. GMP <=> GDP. Reaction R00332. No gene is listed for this step.
4. GDP <=> GTP. ATP + GDP <=> ADP + GTP (R00330, EC 2.7.4.6). Catalysed by nucleoside-diphosphate kinase: MSTHT_0877.

Further reactions
IMP => Inosine. IMP + H2O <=> Inosine + Orthophosphate (R01126, EC 3.1.3.5). Catalysed by 5'/3'-nucleotidase: MSTHT_1889.
AMP => Adenosine. AMP + H2O <=> Adenosine + Orthophosphate (R00183, EC 3.1.3.5). Catalysed by 5'/3'-nucleotidase: MSTHT_1889.
GMP => Guanosine. GMP + H2O <=> Guanosine + Orthophosphate (R01227, EC 3.1.3.5). Catalysed by 5'/3'-nucleotidase: MSTHT_1889.
Adenine <=> AMP. AMP + Diphosphate <=> Adenine + 5-Phospho-alpha-D-ribose 1-diphosphate (R00190, EC 2.4.2.7). Catalysed by adenine phosphoribosyltransferase: MSTHT_1401.
AMP => Adenine. AMP + Orthophosphate <=> Adenine + D-Ribose 1,5-bisphosphate (R10836, EC 2.4.2.57). Catalysed by AMP phosphorylase: MSTHT_0154.
dGMP => Deoxyguanosine. dGMP + H2O <=> Deoxyguanosine + Orthophosphate (R01968, EC 3.1.3.5). Catalysed by 5'/3'-nucleotidase: MSTHT_1889.
UMP => Uridine. UMP + H2O <=> Uridine + Orthophosphate (R00963, EC 3.1.3.5). Catalysed by 5'/3'-nucleotidase: MSTHT_1889.
UMP => Uracil. UMP + Orthophosphate <=> Uracil + D-Ribose 1,5-bisphosphate (R10838, EC 2.4.2.57). Catalysed by AMP phosphorylase: MSTHT_0154.
CMP => Cytidine. CMP + H2O <=> Cytidine + Orthophosphate (R00511, EC 3.1.3.5). Catalysed by 5'/3'-nucleotidase: MSTHT_1889.
Cytidine => CMP. ATP + Cytidine <=> ADP + CMP (R00513, EC 2.7.1.213). Catalysed by nucleoside kinase: MSTHT_0846.
CMP <=> CDP. ATP + CMP <=> ADP + CDP (R00512, EC 2.7.4.25). Catalysed by CMP/dCMP kinase: MSTHT_1138.
CMP => Cytosine. CMP + Orthophosphate <=> Cytosine + D-Ribose 1,5-bisphosphate (R10837, EC 2.4.2.57). Catalysed by AMP phosphorylase: MSTHT_0154.
dCMP => dUMP. dCMP + H2O <=> dUMP + Ammonia (R01663, EC 3.5.4.12). Catalysed by dCMP deaminase: MSTHT_1919.
dUMP => dUDP. ATP + dUMP <=> ADP + dUDP (R02098, EC 2.7.4.9). Catalysed by dTMP kinase: MSTHT_1720.
dUMP => Deoxyuridine. dUMP + H2O <=> Deoxyuridine + Orthophosphate (R02102, EC 3.1.3.5). Catalysed by 5'/3'-nucleotidase: MSTHT_1889.
dCMP => Deoxycytidine. dCMP + H2O <=> Deoxycytidine + Orthophosphate (R01664, EC 3.1.3.5). Catalysed by 5'/3'-nucleotidase: MSTHT_1889.
dCMP <=> dCDP. ATP + dCMP <=> ADP + dCDP (R01665, EC 2.7.4.25). Catalysed by CMP/dCMP kinase: MSTHT_1138.
dTMP => Thymidine. dTMP + H2O <=> Thymidine + Orthophosphate (R01569, EC 3.1.3.5). Catalysed by 5'/3'-nucleotidase: MSTHT_1889.
dTTP => dTMP. dTTP + H2O <=> dTMP + Diphosphate (R11323, EC 3.6.1.-). Catalysed by nucleoside triphosphate pyrophosphatase: MSTHT_1378.
Inosine <=> IMP. ATP + Inosine <=> ADP + IMP (R01131, EC 2.7.1.73). Catalysed by nucleoside kinase: MSTHT_0846.
Xanthosine 5'-phosphate => Xanthosine. Xanthosine 5'-phosphate + H2O <=> Xanthosine + Orthophosphate (R02719, EC 3.1.3.5). Catalysed by 5'/3'-nucleotidase: MSTHT_1889.
ATP => ADP. ATP + H2O <=> ADP + Orthophosphate (R00086, EC 3.6.1.15). Catalysed by nucleoside-triphosphatase: MSTHT_0655.
ATP => dATP. ATP + Formate <=> dATP + CO2 + H2O (R11634, EC 1.1.98.6). Catalysed by ribonucleoside-triphosphate reductase (formate): MSTHT_1867.
GTP => dGTP. GTP + Formate <=> dGTP + CO2 + H2O (R11633, EC 1.1.98.6). Catalysed by ribonucleoside-triphosphate reductase (formate): MSTHT_1867.
UTP => UMP. UTP + H2O <=> UMP + Diphosphate (R00662, EC 3.6.1.-). Catalysed by nucleoside triphosphate pyrophosphatase: MSTHT_1378.
UTP => dUTP. UTP + Formate <=> dUTP + CO2 + H2O (R11635, EC 1.1.98.6). Catalysed by ribonucleoside-triphosphate reductase (formate): MSTHT_1867.
CTP => CMP. CTP + H2O <=> CMP + Diphosphate (R00515, EC 3.6.1.-). Catalysed by nucleoside triphosphate pyrophosphatase: MSTHT_1378.
CTP => dCTP. CTP + Formate <=> dCTP + CO2 + H2O (R11636, EC 1.1.98.6). Catalysed by ribonucleoside-triphosphate reductase (formate): MSTHT_1867.
Guanosine <=> GMP. ATP + Guanosine <=> ADP + GMP (R01228, EC 2.7.1.73). Catalysed by nucleoside kinase: MSTHT_0846.
XTP => Xanthosine 5'-phosphate. XTP + H2O <=> Xanthosine 5'-phosphate + Diphosphate (R02720, EC 3.6.1.66). Catalysed by XTP/dITP diphosphohydrolase: MSTHT_2413.
dIDP <=> dITP. ATP + dIDP <=> ADP + dITP (R03530, EC 2.7.4.6). Catalysed by nucleoside-diphosphate kinase: MSTHT_0877.
dITP => 2'-Deoxyinosine 5'-phosphate. dITP + H2O <=> 2'-Deoxyinosine 5'-phosphate + Diphosphate (R03531, EC 3.6.1.66). Catalysed by XTP/dITP diphosphohydrolase: MSTHT_2413.
2'-Deoxyinosine 5'-phosphate => Deoxyinosine. 2'-Deoxyinosine 5'-phosphate + H2O <=> Deoxyinosine + Orthophosphate (R12958, EC 3.1.3.5). Catalysed by 5'/3'-nucleotidase: MSTHT_1889.
IDP <=> ITP. ATP + IDP <=> ADP + ITP (R00722, EC 2.7.4.6). Catalysed by nucleoside-diphosphate kinase: MSTHT_0877.
dAMP <=> dADP. ATP + dAMP <=> ADP + dADP (R01547, EC 2.7.4.3). Catalysed by adenylate kinase: MSTHT_1141; adenylate kinase: MSTHT_2391.
dAMP => Deoxyadenosine. dAMP + H2O <=> Deoxyadenosine + Orthophosphate (R02088, EC 3.1.3.5). Catalysed by 5'/3'-nucleotidase: MSTHT_1889.

Modules complete in this genome
Adenine ribonucleotide biosynthesis, IMP => ADP,ATP (M00049)
Pyrimidine ribonucleotide biosynthesis, UMP => UDP/UTP,CDP/CTP (M00052)
